# Nonribosomal peptide structures - Ensifer adhaerens Casida A
KEGG pathway eah01054
Organism: Ensifer adhaerens Casida A (Prokaryotes > Bacteria > Alphaproteobacteria > Ensifer)
Derived from the reference map by orthology, which does not show that the pathway is active here.
Class: Metabolism > Metabolism of terpenoids and polyketides

## Genes
  FA04_10325: aspartate racemase [K01779; EC 5.1.1.13]
